One subsystem of modelGb1_bin16 (Angione-Lab/XTREAM-WP2-metabolic-modelling), a genome-scale metabolic model of an organism or community that the file does not name: 5 reactions and 1 gene.
The model file names no subsystems; reactions are grouped by the subsystem or pathway that their identifiers have in BiGG, VMH, KEGG or MetaCyc, so a group may be only a fragment of its pathway.

- 2 Fe(III)dicitrate + NADPH → 4 Citrate + 2 Fe2+ + H+ + NADP+ in the cytosol. Ferric-dicitrate reductase via nadph, no gene assigned.
- 4 Fe2+ + 4 H+ + O2 → 4 Iron (Fe3+) + 2 H2O in the cytosol. Ferroxidase (EC 1.16.3.1), no gene assigned.
- Hydrogen sulfide + 2 O2 → 2 H+ + Sulfate in the cytosol. Hydrogen sulfide oxidation, spontaneous (no gene).
- Ammonium [periplasm] ⇌ Ammonium [cytosol]. Ammonia reversible transport (periplasm), encoded by NODE_2372_length_13208_cov_17_688968 (can also be spontaneous).
- O2 [periplasm] ⇌ O2 [cytosol]. O2 transport via diffusion (periplasm), spontaneous (no gene).

Subsystem: Inorganic Ion Transport and Metabolism